A KEGG organism pathway
Organism: Pseudomonas brassicacearum subsp. brassicacearum NFM421 (Prokaryotes > Bacteria > other Gammaproteobacteria > Pseudomonas) (part 1 of 2)
Derived from the reference map by orthology, which does not show that the pathway is active here.

## Reaction sequence 1
1. L-Glutamate => L-Glutamyl-tRNA(Glu). tRNA(Glu) + L-Glutamate + ATP <=> L-Glutamyl-tRNA(Glu) + Diphosphate + AMP (R05578, EC 6.1.1.17). Catalysed by glutamyl-tRNA synthetase: PSEBR_a3876.
2. L-Glutamyl-tRNA(Glu) => (S)-4-Amino-5-oxopentanoate. L-Glutamyl-tRNA(Glu) + NADPH + H+ <=> (S)-4-Amino-5-oxopentanoate + tRNA(Glu) + NADP+ (R04109, EC 1.2.1.70). Catalysed by glutamyl-tRNA reductase: PSEBR_a4759.
3. (S)-4-Amino-5-oxopentanoate => 5-Aminolevulinate. 5-Aminolevulinate <=> (S)-4-Amino-5-oxopentanoate (R02272, EC 5.4.3.8). Catalysed by glutamate-1-semialdehyde 2,1-aminomutase: PSEBR_a4941.
4. 5-Aminolevulinate => Porphobilinogen. 2 5-Aminolevulinate <=> Porphobilinogen + 2 H2O (R00036, EC 4.2.1.24). Catalysed by porphobilinogen synthase: PSEBR_a1877, PSEBR_a5457.
5. Porphobilinogen => Hydroxymethylbilane. 4 Porphobilinogen + H2O <=> Hydroxymethylbilane + 4 Ammonia (R00084, EC 2.5.1.61). Catalysed by hydroxymethylbilane synthase: PSEBR_a5476.
6. Hydroxymethylbilane => Uroporphyrinogen III. Hydroxymethylbilane <=> Uroporphyrinogen III + H2O (R03165, EC 4.2.1.75). Catalysed by uroporphyrinogen III methyltransferase / synthase: PSEBR_a5475.
7. Uroporphyrinogen III => Coproporphyrinogen III. Uroporphyrinogen III <=> Coproporphyrinogen III + 4 CO2 (R03197, EC 4.1.1.37). Catalysed by uroporphyrinogen decarboxylase: PSEBR_a433.
8. Coproporphyrinogen III => Protoporphyrinogen IX. Coproporphyrinogen III + Oxygen <=> Protoporphyrinogen IX + 2 CO2 + 2 H2O (R03220, EC 1.3.3.3). Catalysed by coproporphyrinogen III oxidase: PSEBR_a69. Alternatively: Coproporphyrinogen III + 2 S-Adenosyl-L-methionine <=> Protoporphyrinogen IX + 2 CO2 + 2 L-Methionine + 2 5'-Deoxyadenosine (R06895, EC 1.3.98.3). Catalysed by oxygen-independent coproporphyrinogen III oxidase: PSEBR_a1718, PSEBR_a2639, PSEBR_a2640.
9. Protoporphyrinogen IX => Protoporphyrin. Protoporphyrinogen IX + 3 Acceptor <=> Protoporphyrin + 3 Reduced acceptor (R12605, EC 1.3.99.-). Catalysed by protoporphyrinogen IX oxidase: Conserved hypothetical protein (PSEBR_a5108).
10. Protoporphyrin => Heme. Protoporphyrin + Fe2+ <=> Heme + 2 H+ (R00310, EC 4.98.1.1). Catalysed by protoporphyrin/coproporphyrin ferrochelatase: PSEBR_a4746.

## Reaction sequence 2
1. Cob(II)yrinate a,c diamide => Adenosyl cobyrinate a,c diamide. 2 ATP + 2 Cob(II)yrinate a,c diamide + [Reduced NADPH---hemoprotein reductase] <=> 2 Triphosphate + 2 Adenosyl cobyrinate a,c diamide + [Oxidized NADPH---hemoprotein reductase] (R12184, EC 2.5.1.17). Catalysed by cob(I)alamin adenosyltransferase: PSEBR_a4455; cob(I)alamin adenosyltransferase: PSEBR_a4245.
2. Adenosyl cobyrinate a,c diamide => Adenosyl cobyrinate hexaamide. Adenosyl cobyrinate a,c diamide + 4 L-Glutamine + 4 ATP + 4 H2O <=> Adenosyl cobyrinate hexaamide + 4 L-Glutamate + 4 Orthophosphate + 4 ADP (R05225, EC 6.3.5.10). Catalysed by adenosylcobyric acid synthase: PSEBR_a4240.
3. Adenosyl cobyrinate hexaamide => Adenosyl cobinamide. ATP + Adenosyl cobyrinate hexaamide + (R)-1-Aminopropan-2-ol <=> ADP + Orthophosphate + Adenosyl cobinamide (R07302, EC 6.3.1.10). Catalysed by cobalamin biosynthesis protein CobC: PSEBR_a4241; adenosylcobinamide-phosphate synthase: PSEBR_a4242.
4. Adenosyl cobinamide => Adenosyl cobinamide phosphate. Adenosyl cobinamide + ATP <=> Adenosyl cobinamide phosphate + ADP (R05221, EC 2.7.1.156). Catalysed by adenosylcobinamide kinase / adenosylcobinamide-phosphate guanylyltransferase: PSEBR_a4239. Alternatively: Adenosyl cobinamide + GTP <=> Adenosyl cobinamide phosphate + GDP (R06558, EC 2.7.1.156). Catalysed by adenosylcobinamide kinase / adenosylcobinamide-phosphate guanylyltransferase: PSEBR_a4239.
  Alternative to steps 3-4: Adenosyl cobyrinate hexaamide => Adenosyl cobinamide phosphate. Adenosyl cobyrinate hexaamide + D-1-Aminopropan-2-ol O-phosphate + ATP <=> Adenosyl cobinamide phosphate + ADP + Orthophosphate (R06529, EC 6.3.1.10). Catalysed by cobalamin biosynthesis protein CobC: PSEBR_a4241; adenosylcobinamide-phosphate synthase: PSEBR_a4242.
5. Adenosyl cobinamide phosphate => Adenosine-GDP-cobinamide. Adenosyl cobinamide phosphate + GTP <=> Adenosine-GDP-cobinamide + Diphosphate (R05222, EC 2.7.7.62). Catalysed by adenosylcobinamide kinase / adenosylcobinamide-phosphate guanylyltransferase: PSEBR_a4239.
6. New starting compound: Dimethylbenzimidazole => N1-(5-Phospho-alpha-D-ribosyl)-5,6-dimethylbenzimidazole. Nicotinate D-ribonucleotide + Dimethylbenzimidazole <=> Nicotinate + N1-(5-Phospho-alpha-D-ribosyl)-5,6-dimethylbenzimidazole + H+ (R04148, EC 2.4.2.21). Catalysed by nicotinate-nucleotide--dimethylbenzimidazole phosphoribosyltransferase: PSEBR_a4238.
7. N1-(5-Phospho-alpha-D-ribosyl)-5,6-dimethylbenzimidazole => alpha-Ribazole. N1-(5-Phospho-alpha-D-ribosyl)-5,6-dimethylbenzimidazole + H2O <=> alpha-Ribazole + Orthophosphate (R04594, EC 3.1.3.73). Catalysed by alpha-ribazole phosphatase: PSEBR_a4237.
8. Adenosine-GDP-cobinamide + alpha-Ribazole => Cobamide coenzyme. Cobamide coenzyme + GMP <=> Adenosine-GDP-cobinamide + alpha-Ribazole (R05223, EC 2.7.8.26). Catalysed by adenosylcobinamide-GDP ribazoletransferase: PSEBR_a4236.

## Reaction sequence 3
1. Malonyl-[acyl-carrier protein] => Malonyl-[acp] methyl ester. S-Adenosyl-L-methionine + Malonyl-[acyl-carrier protein] <=> S-Adenosyl-L-homocysteine + Malonyl-[acp] methyl ester (R09543, EC 2.1.1.197). Catalysed by malonyl-CoA O-methyltransferase: PSEBR_a5178.
2. Malonyl-[acp] methyl ester => 3-Ketoglutaryl-[acp] methyl ester. Malonyl-[acp] methyl ester + Malonyl-[acyl-carrier protein] <=> 3-Ketoglutaryl-[acp] methyl ester + CO2 + Acyl-carrier protein (R10115, EC 2.3.1.179, 2.3.1.41). Catalysed by 3-oxoacyl-[acyl-carrier-protein] synthase I: PSEBR_a2889, PSEBR_a4124, PSEBR_a443; 3-oxoacyl-[acyl-carrier-protein] synthase II: PSEBR_a3062, PSEBR_a4049, PSEBR_a440.
3. 3-Ketoglutaryl-[acp] methyl ester => 3-Hydroxyglutaryl-[acp] methyl ester. 3-Ketoglutaryl-[acp] methyl ester + NADPH + H+ <=> 3-Hydroxyglutaryl-[acp] methyl ester + NADP+ (R10116, EC 1.1.1.100). Catalysed by 3-oxoacyl-[acyl-carrier protein] reductase: PSEBR_a2058, PSEBR_a2176, PSEBR_a2177, PSEBR_a271, PSEBR_a2728, PSEBR_a2885, PSEBR_a3969, PSEBR_a4051, PSEBR_a4378, PSEBR_a441, PSEBR_a651.
4. 3-Hydroxyglutaryl-[acp] methyl ester => Enoylglutaryl-[acp] methyl ester. 3-Hydroxyglutaryl-[acp] methyl ester <=> Enoylglutaryl-[acp] methyl ester + H2O (R10117, EC 4.2.1.59). Catalysed by 3-hydroxyacyl-[acyl-carrier-protein] dehydratase: PSEBR_a1076.
5. Enoylglutaryl-[acp] methyl ester => Glutaryl-[acp] methyl ester. Enoylglutaryl-[acp] methyl ester + NADPH + H+ <=> Glutaryl-[acp] methyl ester + NADP+ (R10118, EC 1.3.1.10). Catalysed by enoyl-[acyl-carrier protein] reductase I: PSEBR_a3293.
6. Glutaryl-[acp] methyl ester => 3-Ketopimeloyl-[acp] methyl ester. Glutaryl-[acp] methyl ester + Malonyl-[acyl-carrier protein] <=> 3-Ketopimeloyl-[acp] methyl ester + CO2 + Acyl-carrier protein (R10119, EC 2.3.1.179, 2.3.1.41). Catalysed by 3-oxoacyl-[acyl-carrier-protein] synthase I: PSEBR_a2889, PSEBR_a4124, PSEBR_a443; 3-oxoacyl-[acyl-carrier-protein] synthase II: PSEBR_a3062, PSEBR_a4049, PSEBR_a440.
7. 3-Ketopimeloyl-[acp] methyl ester => 3-Hydroxypimeloyl-[acp] methyl ester. 3-Ketopimeloyl-[acp] methyl ester + NADPH + H+ <=> 3-Hydroxypimeloyl-[acp] methyl ester + NADP+ (R10120, EC 1.1.1.100). Catalysed by 3-oxoacyl-[acyl-carrier protein] reductase: PSEBR_a2058, PSEBR_a2176, PSEBR_a2177, PSEBR_a271, PSEBR_a2728, PSEBR_a2885, PSEBR_a3969, PSEBR_a4051, PSEBR_a4378, PSEBR_a441, PSEBR_a651.
8. 3-Hydroxypimeloyl-[acp] methyl ester => Enoylpimeloyl-[acp] methyl ester. 3-Hydroxypimeloyl-[acp] methyl ester <=> Enoylpimeloyl-[acp] methyl ester + H2O (R10121, EC 4.2.1.59). Catalysed by 3-hydroxyacyl-[acyl-carrier-protein] dehydratase: PSEBR_a1076.
9. Enoylpimeloyl-[acp] methyl ester => Pimeloyl-[acyl-carrier protein] methyl ester. Enoylpimeloyl-[acp] methyl ester + NADPH + H+ <=> Pimeloyl-[acyl-carrier protein] methyl ester + NADP+ (R10122, EC 1.3.1.10). Catalysed by enoyl-[acyl-carrier protein] reductase I: PSEBR_a3293.
10. Pimeloyl-[acyl-carrier protein] methyl ester => Pimeloyl-[acyl-carrier protein]. Pimeloyl-[acyl-carrier protein] methyl ester + H2O <=> Pimeloyl-[acyl-carrier protein] + Methanol (R09725, EC 3.1.1.85). Catalysed by pimeloyl-[acyl-carrier protein] methyl ester esterase: PSEBR_a5179.

## Reaction sequence 4
1. GTP => 2,5-Diamino-6-(5-phospho-D-ribosylamino)pyrimidin-4(3H)-one. GTP + 4 H2O <=> Formate + 2,5-Diamino-6-(5-phospho-D-ribosylamino)pyrimidin-4(3H)-one + 2 Orthophosphate (R00425, EC 3.5.4.25). Catalysed by GTP cyclohydrolase II: PSEBR_a5033; 3,4-dihydroxy 2-butanone 4-phosphate synthase / GTP cyclohydrolase II: PSEBR_a2773, bifunctional 3 (PSEBR_a5038).
2. 2,5-Diamino-6-(5-phospho-D-ribosylamino)pyrimidin-4(3H)-one => 5-Amino-6-(5'-phosphoribosylamino)uracil. 2,5-Diamino-6-(5-phospho-D-ribosylamino)pyrimidin-4(3H)-one + H2O <=> 5-Amino-6-(5'-phosphoribosylamino)uracil + Ammonia (R03459, EC 3.5.4.26). Catalysed by diaminohydroxyphosphoribosylaminopyrimidine deaminase / 5-amino-6-(5-phosphoribosylamino)uracil reductase: PSEBR_a5040.
3. 5-Amino-6-(5'-phosphoribosylamino)uracil => 5-Amino-6-(5'-phospho-D-ribitylamino)uracil. 5-Amino-6-(5'-phospho-D-ribitylamino)uracil + NADP+ <=> 5-Amino-6-(5'-phosphoribosylamino)uracil + NADPH + H+ (R03458, EC 1.1.1.193). Catalysed by diaminohydroxyphosphoribosylaminopyrimidine deaminase / 5-amino-6-(5-phosphoribosylamino)uracil reductase: PSEBR_a5040.
4. 5-Amino-6-(5'-phospho-D-ribitylamino)uracil => 5-Amino-6-(1-D-ribitylamino)uracil. 5-Amino-6-(5'-phospho-D-ribitylamino)uracil + H2O <=> 5-Amino-6-(1-D-ribitylamino)uracil + Orthophosphate (R07280, EC 3.1.3.104). Catalysed by FMN hydrolase / 5-amino-6-(5-phospho-D-ribitylamino)uracil phosphatase: PSEBR_a5488.
5. New starting compound: D-Ribulose 5-phosphate => L-3,4-Dihydroxybutan-2-one 4-phosphate. D-Ribulose 5-phosphate <=> L-3,4-Dihydroxybutan-2-one 4-phosphate + Formate (R07281, EC 4.1.99.12). Catalysed by 3,4-dihydroxy 2-butanone 4-phosphate synthase / GTP cyclohydrolase II: PSEBR_a2773, bifunctional 3.
6. 5-Amino-6-(1-D-ribitylamino)uracil + L-3,4-Dihydroxybutan-2-one 4-phosphate => 6,7-Dimethyl-8-(D-ribityl)lumazine. 5-Amino-6-(1-D-ribitylamino)uracil + L-3,4-Dihydroxybutan-2-one 4-phosphate <=> 6,7-Dimethyl-8-(D-ribityl)lumazine + 2 H2O + Orthophosphate (R04457, EC 2.5.1.78). Catalysed by 6,7-dimethyl-8-ribityllumazine synthase: PSEBR_a4312, PSEBR_c2g100.
7. 6,7-Dimethyl-8-(D-ribityl)lumazine => Riboflavin. 2 6,7-Dimethyl-8-(D-ribityl)lumazine <=> Riboflavin + 5-Amino-6-(1-D-ribitylamino)uracil (R00066, EC 2.5.1.9). Catalysed by riboflavin synthase: PSEBR_a5039.
8. Riboflavin => FMN. ATP + Riboflavin <=> ADP + FMN (R00549, EC 2.7.1.26). Catalysed by riboflavin kinase / FMN adenylyltransferase: PSEBR_a4858.
9. FMN => FAD. ATP + FMN <=> Diphosphate + FAD (R00161, EC 2.7.7.2). Catalysed by riboflavin kinase / FMN adenylyltransferase: PSEBR_a4858.

## Reaction sequence 5
1. Chorismate <=> 4-Hydroxybenzoate. 4-Hydroxybenzoate + Pyruvate <=> Chorismate (R01302, EC 4.1.3.40). Catalysed by chorismate lyase: PSEBR_a131.
2. 4-Hydroxybenzoate + all-trans-Polyprenyl diphosphate => 4-Hydroxy-3-polyprenylbenzoate. all-trans-Polyprenyl diphosphate + 4-Hydroxybenzoate <=> 4-Hydroxy-3-polyprenylbenzoate + Diphosphate (R05000, EC 2.5.1.39). Catalysed by 4-hydroxybenzoate polyprenyltransferase: PSEBR_a130.
3. 4-Hydroxy-3-polyprenylbenzoate => 2-Polyprenylphenol. 2-Polyprenylphenol + CO2 <=> 4-Hydroxy-3-polyprenylbenzoate (R04985, EC 4.1.1.98). Catalysed by 4-hydroxy-3-polyprenylbenzoate decarboxylase: PSEBR_a5446; flavin prenyltransferase: PSEBR_a4978.
4. 2-Polyprenylphenol => 2-Polyprenyl-6-hydroxyphenol. 2-Polyprenylphenol + NADPH + H+ + Oxygen <=> 2-Polyprenyl-6-hydroxyphenol + NADP+ + H2O (R08768, EC 1.14.13.240). Catalysed by 2-polyprenylphenol 6-hydroxylase: PSEBR_a5430.
5. 2-Polyprenyl-6-hydroxyphenol => 2-Polyprenyl-6-methoxyphenol. 2-Polyprenyl-6-hydroxyphenol + S-Adenosyl-L-methionine <=> 2-Polyprenyl-6-methoxyphenol + S-Adenosyl-L-homocysteine (R08769, EC 2.1.1.222). Catalysed by 2-polyprenyl-6-hydroxyphenyl methylase / 3-demethylubiquinone-9 3-methyltransferase: PSEBR_a1545.
6. 2-Polyprenyl-6-methoxyphenol => 2-Methoxy-6-all-trans-polyprenyl-1,4-benzoquinol. 2-Polyprenyl-6-methoxyphenol + Oxygen <=> 2-Methoxy-6-all-trans-polyprenyl-1,4-benzoquinol + H2O (R12658, EC 1.14.13.-). Catalysed by 2-octaprenyl-6-methoxyphenol hydroxylase: PSEBR_a5431.
7. 2-Methoxy-6-all-trans-polyprenyl-1,4-benzoquinol => 5-Methoxy-2-methyl-3-(all-trans-polyprenyl)benzene-1,4-diol. S-Adenosyl-L-methionine + 2-Methoxy-6-all-trans-polyprenyl-1,4-benzoquinol <=> S-Adenosyl-L-homocysteine + 5-Methoxy-2-methyl-3-(all-trans-polyprenyl)benzene-1,4-diol (R09737, EC 2.1.1.201). Catalysed by demethylmenaquinone methyltransferase / 2-methoxy-6-polyprenyl-1,4-benzoquinol methylase: PSEBR_a403.
8. 5-Methoxy-2-methyl-3-(all-trans-polyprenyl)benzene-1,4-diol => 3-Demethylubiquinol. 5-Methoxy-2-methyl-3-(all-trans-polyprenyl)benzene-1,4-diol + Reduced acceptor + Oxygen <=> 3-Demethylubiquinol + Acceptor + H2O (R12067, EC 1.14.99.60). Catalysed by 3-demethoxyubiquinol 3-hydroxylase: PSEBR_a5113.
9. 3-Demethylubiquinol => Ubiquinol. S-Adenosyl-L-methionine + 3-Demethylubiquinol <=> S-Adenosyl-L-homocysteine + Ubiquinol (R12657, EC 2.1.1.64). Catalysed by 2-polyprenyl-6-hydroxyphenyl methylase / 3-demethylubiquinone-9 3-methyltransferase: PSEBR_a1545.

## Reaction sequence 6
1. L-Glutamyl-tRNA(Glu) => (S)-4-Amino-5-oxopentanoate. Reaction R04109 (PSEBR_a4759), as in step 2 of reaction sequence 1.
2. (S)-4-Amino-5-oxopentanoate => 5-Aminolevulinate. Reaction R02272 (PSEBR_a4941), as in step 3 of reaction sequence 1.
3. 5-Aminolevulinate => Porphobilinogen. Reaction R00036 (PSEBR_a1877, PSEBR_a5457), as in step 4 of reaction sequence 1.
4. Porphobilinogen => Hydroxymethylbilane. Reaction R00084 (PSEBR_a5476), as in step 5 of reaction sequence 1.
5. Hydroxymethylbilane => Uroporphyrinogen III. Reaction R03165 (PSEBR_a5475), as in step 6 of reaction sequence 1.
6. Uroporphyrinogen III => Precorrin 2. 2 S-Adenosyl-L-methionine + Uroporphyrinogen III <=> 2 S-Adenosyl-L-homocysteine + Precorrin 2 (R03194, EC 2.1.1.107). Catalysed by uroporphyrin-III C-methyltransferase / precorrin-2 dehydrogenase / sirohydrochlorin ferrochelatase: PSEBR_a3558; uroporphyrin-III C-methyltransferase: PSEBR_a1685, PSEBR_a3180; uroporphyrinogen III methyltransferase / synthase: PSEBR_a5475.
7. Precorrin 2 => Sirohydrochlorin. Precorrin 2 + NAD+ <=> Sirohydrochlorin + NADH + H+ (R03947, EC 1.3.1.76). Catalysed by uroporphyrin-III C-methyltransferase / precorrin-2 dehydrogenase / sirohydrochlorin ferrochelatase: PSEBR_a3558.
8. Sirohydrochlorin => Siroheme. Siroheme + 2 H+ <=> Fe2+ + Sirohydrochlorin (R02864, EC 4.99.1.4). Catalysed by uroporphyrin-III C-methyltransferase / precorrin-2 dehydrogenase / sirohydrochlorin ferrochelatase: PSEBR_a3558.

## Reaction sequence 7
1. Chorismate <=> 4-Hydroxybenzoate. Reaction R01302 (PSEBR_a131), as in step 1 of reaction sequence 5.
2. 4-Hydroxybenzoate + all-trans-Polyprenyl diphosphate => 4-Hydroxy-3-polyprenylbenzoate. Reaction R05000 (PSEBR_a130), as in step 2 of reaction sequence 5.
3. 4-Hydroxy-3-polyprenylbenzoate => 2-Polyprenylphenol. Reaction R04985 (PSEBR_a5446, PSEBR_a4978), as in step 3 of reaction sequence 5.
4. 2-Polyprenylphenol => 2-Polyprenyl-6-hydroxyphenol. 2-Polyprenylphenol + Prephenate + Acceptor <=> 2-Polyprenyl-6-hydroxyphenol + Phenylpyruvate + CO2 + Reduced acceptor (R13439, EC 1.97.1.15). Catalysed by 2-(all-trans-polyprenyl)phenol 6-hydroxylase (prephenate) UbiU: PSEBR_a3157; 2-(all-trans-polyprenyl)phenol 6-hydroxylase (prephenate) UbiV: PSEBR_a3156.
5. 2-Polyprenyl-6-hydroxyphenol => 2-Polyprenyl-6-methoxyphenol. Reaction R08769 (PSEBR_a1545), as in step 5 of reaction sequence 5.
6. 2-Polyprenyl-6-methoxyphenol => 2-Methoxy-6-all-trans-polyprenyl-1,4-benzoquinol. 2-Polyprenyl-6-methoxyphenol + Prephenate + Acceptor <=> 2-Methoxy-6-all-trans-polyprenyl-1,4-benzoquinol + Phenylpyruvate + CO2 + Reduced acceptor (R13440, EC 1.97.1.15). Catalysed by 2-(all-trans-polyprenyl)phenol 6-hydroxylase (prephenate) UbiU: PSEBR_a3157; 2-(all-trans-polyprenyl)phenol 6-hydroxylase (prephenate) UbiV: PSEBR_a3156.
7. 2-Methoxy-6-all-trans-polyprenyl-1,4-benzoquinol => 5-Methoxy-2-methyl-3-(all-trans-polyprenyl)benzene-1,4-diol. Reaction R09737 (PSEBR_a403), as in step 7 of reaction sequence 5.
8. 5-Methoxy-2-methyl-3-(all-trans-polyprenyl)benzene-1,4-diol => 3-Demethylubiquinol. 5-Methoxy-2-methyl-3-(all-trans-polyprenyl)benzene-1,4-diol + Prephenate + Acceptor <=> 3-Demethylubiquinol + Phenylpyruvate + CO2 + Reduced acceptor (R13441, EC 1.97.1.15). Catalysed by 2-(all-trans-polyprenyl)phenol 6-hydroxylase (prephenate) UbiU: PSEBR_a3157; 2-(all-trans-polyprenyl)phenol 6-hydroxylase (prephenate) UbiV: PSEBR_a3156.
9. 3-Demethylubiquinol => Ubiquinol. Reaction R12657 (PSEBR_a1545), as in step 9 of reaction sequence 5.

## Reaction sequence 8 (genes listed for only part of it)
1. GTP => Formamidopyrimidine nucleoside triphosphate. GTP + H2O <=> Formamidopyrimidine nucleoside triphosphate (R00428, EC 3.5.4.16). Catalysed by GTP cyclohydrolase IA: PSEBR_a4178, PSEBR_a4712; GTP cyclohydrolase IB: PSEBR_a5608.
2. Formamidopyrimidine nucleoside triphosphate => 2,5-Diaminopyrimidine nucleoside triphosphate. Formamidopyrimidine nucleoside triphosphate + H2O <=> 2,5-Diaminopyrimidine nucleoside triphosphate + Formate (R05046, EC 3.5.4.16). Catalysed by GTP cyclohydrolase IA: PSEBR_a4178, PSEBR_a4712; GTP cyclohydrolase IB: PSEBR_a5608.
3. 2,5-Diaminopyrimidine nucleoside triphosphate <=> 2,5-Diamino-6-(5'-triphosphoryl-3',4'-trihydroxy-2'-oxopentyl)-amino-4-oxopyrimidine (R05048, EC 3.5.4.16). Catalysed by GTP cyclohydrolase IA: PSEBR_a4178, PSEBR_a4712; GTP cyclohydrolase IB: PSEBR_a5608.
4. 2,5-Diamino-6-(5'-triphosphoryl-3',4'-trihydroxy-2'-oxopentyl)-amino-4-oxopyrimidine => 7,8-Dihydroneopterin 3'-triphosphate. 7,8-Dihydroneopterin 3'-triphosphate + H2O <=> 2,5-Diamino-6-(5'-triphosphoryl-3',4'-trihydroxy-2'-oxopentyl)-amino-4-oxopyrimidine (R04639, EC 3.5.4.16). Catalysed by GTP cyclohydrolase IA: PSEBR_a4178, PSEBR_a4712; GTP cyclohydrolase IB: PSEBR_a5608.
5. 7,8-Dihydroneopterin 3'-triphosphate => Dihydroneopterin phosphate. Reaction R04638. No gene is listed for this step.
6. Dihydroneopterin phosphate => 7,8-Dihydroneopterin. Reaction R04621. No gene is listed for this step.
  Alternative to steps 5-6: 7,8-Dihydroneopterin 3'-triphosphate => 7,8-Dihydroneopterin. 7,8-Dihydroneopterin 3'-triphosphate + 3 H2O <=> 7,8-Dihydroneopterin + 3 Orthophosphate (R04620, EC 3.1.3.1). Catalysed by alkaline phosphatase D: PSEBR_a481, putative exported alkaline phosphatase (PSEBR_a794), PSEBR_a903.
7. 7,8-Dihydroneopterin => 6-(Hydroxymethyl)-7,8-dihydropterin. 7,8-Dihydroneopterin <=> Glycolaldehyde + 6-(Hydroxymethyl)-7,8-dihydropterin (R03504, EC 4.1.2.25). Catalysed by 7,8-dihydroneopterin aldolase/epimerase/oxygenase: PSEBR_a5147.
8. 6-(Hydroxymethyl)-7,8-dihydropterin => 6-Hydroxymethyl-7,8-dihydropterin diphosphate. ATP + 6-(Hydroxymethyl)-7,8-dihydropterin <=> AMP + 6-Hydroxymethyl-7,8-dihydropterin diphosphate (R03503, EC 2.7.6.3). Catalysed by 2-amino-4-hydroxy-6-hydroxymethyldihydropteridine diphosphokinase: PSEBR_a4815, PSEBR_a5146.
9. From the product of step 7: 6-(Hydroxymethyl)-7,8-dihydropterin => Dihydropteroate. 6-(Hydroxymethyl)-7,8-dihydropterin + 4-Aminobenzoate <=> Dihydropteroate + H2O (R03066, EC 2.5.1.15). Catalysed by dihydropteroate synthase: dihydropteroate synthase (PSEBR_a774).
10. From the product of step 8: 6-Hydroxymethyl-7,8-dihydropterin diphosphate => Dihydropteroate. 6-Hydroxymethyl-7,8-dihydropterin diphosphate + 4-Aminobenzoate <=> Diphosphate + Dihydropteroate (R03067, EC 2.5.1.15). Catalysed by dihydropteroate synthase: dihydropteroate synthase.
11. Dihydropteroate => Dihydrofolate. ATP + Dihydropteroate + L-Glutamate <=> ADP + Orthophosphate + Dihydrofolate (R02237, EC 6.3.2.12, 6.3.2.17). Catalysed by dihydrofolate synthase / folylpolyglutamate synthase: PSEBR_a3858.
12. Dihydrofolate <=> Tetrahydrofolate. Tetrahydrofolate + NAD+ <=> Dihydrofolate + NADH + H+ (R00936, EC 1.5.1.3). Catalysed by dihydrofolate reductase: PSEBR_a5358. Alternatively: Tetrahydrofolate + NADP+ <=> Dihydrofolate + NADPH + H+ (R00939, EC 1.5.1.3). Catalysed by dihydrofolate reductase: PSEBR_a5358.

## Reaction sequence 9
1. D-Erythrose 4-phosphate <=> 4-Phospho-D-erythronate. D-Erythrose 4-phosphate + NAD+ + H2O <=> 4-Phospho-D-erythronate + NADH + H+ (R01825, EC 1.2.1.72). Catalysed by D-erythrose 4-phosphate dehydrogenase: PSEBR_a5269.
2. 4-Phospho-D-erythronate <=> 2-Oxo-3-hydroxy-4-phosphobutanoate. 4-Phospho-D-erythronate + NAD+ <=> 2-Oxo-3-hydroxy-4-phosphobutanoate + NADH + H+ (R04210, EC 1.1.1.290). Catalysed by erythronate-4-phosphate dehydrogenase: PSEBR_a1739.
3. 2-Oxo-3-hydroxy-4-phosphobutanoate <=> O-Phospho-4-hydroxy-L-threonine. O-Phospho-4-hydroxy-L-threonine + 2-Oxoglutarate <=> 2-Oxo-3-hydroxy-4-phosphobutanoate + L-Glutamate (R05085, EC 2.6.1.52). Catalysed by phosphoserine aminotransferase: PSEBR_a1549.
4. O-Phospho-4-hydroxy-L-threonine => 2-Amino-3-oxo-4-phosphonooxybutyrate. O-Phospho-4-hydroxy-L-threonine + NAD+ <=> 2-Amino-3-oxo-4-phosphonooxybutyrate + NADH + H+ (R05681, EC 1.1.1.262). Catalysed by 4-hydroxythreonine-4-phosphate dehydrogenase: PSEBR_a5137.
5. 2-Amino-3-oxo-4-phosphonooxybutyrate => 3-Amino-2-oxopropyl phosphate. 2-Amino-3-oxo-4-phosphonooxybutyrate <=> 3-Amino-2-oxopropyl phosphate + CO2 (R07406, EC 1.1.1.262). Catalysed by 4-hydroxythreonine-4-phosphate dehydrogenase: PSEBR_a5137.
6. 3-Amino-2-oxopropyl phosphate => Pyridoxine phosphate. 3-Amino-2-oxopropyl phosphate + 1-Deoxy-D-xylulose 5-phosphate <=> Pyridoxine phosphate + Orthophosphate + 2 H2O (R05838, EC 2.6.99.2). Catalysed by pyridoxine 5-phosphate synthase: PSEBR_a4551.
7. Pyridoxine phosphate => Pyridoxal phosphate. Pyridoxine phosphate + Oxygen <=> Hydrogen peroxide + Pyridoxal phosphate (R00278, EC 1.4.3.5). Catalysed by pyridoxamine 5'-phosphate oxidase: PSEBR_a1171, PSEBR_a3159.

## Reaction sequence 10
1. UMP <=> UDP. ATP + UMP <=> ADP + UDP (R00158, EC 2.7.4.22). Catalysed by uridylate kinase: PSEBR_a1067.
2. UDP <=> UTP. ATP + UDP <=> ADP + UTP (R00156, EC 2.7.4.6). Catalysed by nucleoside-diphosphate kinase: PSEBR_a932.
3. UTP => CTP. ATP + UTP + Ammonia <=> ADP + Orthophosphate + CTP (R00571, EC 6.3.4.2). Catalysed by CTP synthase: PSEBR_a1083. Alternatively: ATP + UTP + L-Glutamine + H2O <=> ADP + Orthophosphate + CTP + L-Glutamate (R00573, EC 6.3.4.2). Catalysed by CTP synthase: PSEBR_a1083.
4. CTP <=> CDP. ATP + CDP <=> ADP + CTP (R00570, EC 2.7.4.6). Catalysed by nucleoside-diphosphate kinase: PSEBR_a932.

## Reaction sequence 11
1. L-Aspartate => Iminoaspartate. L-Aspartate + Oxygen <=> Iminoaspartate + Hydrogen peroxide (R00481, EC 1.4.3.16). Catalysed by L-aspartate oxidase: PSEBR_a1337.
2. Iminoaspartate => Quinolinate. Quinolinate + 2 H2O + Orthophosphate <=> Iminoaspartate + Glycerone phosphate (R04292, EC 2.5.1.72). Catalysed by quinolinate synthase: PSEBR_a4425.
3. Quinolinate => Nicotinate D-ribonucleotide. Nicotinate D-ribonucleotide + Diphosphate + CO2 <=> Quinolinate + 5-Phospho-alpha-D-ribose 1-diphosphate (R03348, EC 2.4.2.19). Catalysed by nicotinate-nucleotide pyrophosphorylase (carboxylating): PSEBR_a784.
4. Nicotinate D-ribonucleotide => Deamino-NAD+. ATP + Nicotinate D-ribonucleotide <=> Diphosphate + Deamino-NAD+ (R03005, EC 2.7.7.18). Catalysed by nicotinate-nucleotide adenylyltransferase: PSEBR_a4967, PSEBR_a5645.
5. Deamino-NAD+ => NAD+. ATP + Deamino-NAD+ + Ammonia <=> AMP + Diphosphate + NAD+ (R00189, EC 6.3.1.5). Catalysed by NAD+ synthase: PSEBR_a5642, PSEBR_a565.

## Reaction sequence 12
1. L-Valine <=> 3-Methyl-2-oxobutanoic acid. L-Valine + 2-Oxoglutarate <=> 3-Methyl-2-oxobutanoic acid + L-Glutamate (R01214, EC 2.6.1.42). Catalysed by branched-chain amino acid aminotransferase: PSEBR_a3382.
2. 3-Methyl-2-oxobutanoic acid => 2-Dehydropantoate. 5,10-Methylenetetrahydrofolate + 3-Methyl-2-oxobutanoic acid + H2O <=> Tetrahydrofolate + 2-Dehydropantoate (R01226, EC 2.1.2.11). Catalysed by 3-methyl-2-oxobutanoate hydroxymethyltransferase: PSEBR_a4816.
3. 2-Dehydropantoate => (R)-Pantoate. (R)-Pantoate + NADP+ <=> 2-Dehydropantoate + NADPH + H+ (R02472, EC 1.1.1.169). Catalysed by 2-dehydropantoate 2-reductase: PSEBR_a1608, PSEBR_a4453.
4. New starting compound: L-Aspartate => beta-Alanine. L-Aspartate <=> beta-Alanine + CO2 (R00489, EC 4.1.1.11). Catalysed by aspartate 1-decarboxylase: PSEBR_a4818.

This pathway is Biosynthesis of cofactors - Pseudomonas brassicacearum subsp. brassicacearum NFM421.
KEGG pathway pba01240
Class: Pathway map
